Glycine, Serine, and Threonine Metabolism in Bacteroides thetaiotaomicron VPI-5482
Subsystem of Model Exported from COBRA Toolbox (danielriosgarza/hungerGamesModel), a genome-scale metabolic model of Bacteroides thetaiotaomicron VPI-5482. It holds 17 reactions and 18 genes.

1. Choline sulfate sulfohydrolase, EC 3.1.6.6
   H2O + Choline sulfate → H+ + Choline + Sulfate  (cytoplasm)
   Genes: BT_1918 or BT_3349

2. glycerate dehydrogenase, EC 1.1.1.29
   H+ + NADH + Hydroxypyruvate ⇌ NAD+ + (R)-Glycerate  (cytoplasm)
   Genes: BT_1207

3. glycerate kinase, EC 2.7.1.31
   ATP(4-) + (R)-Glycerate → H+ + ADP + 3-Phospho-D-glycerate  (cytoplasm)
   Genes: BT_1437

4. 3-Phospho-D-glycerateNAD+ 2-oxidoreductase, EC 1.1.1.95
   NAD+ + 3-Phospho-D-glycerate ⇌ H+ + NADH + 3-Phosphohydroxypyruvate  (cytoplasm)
   Genes: BT_1152 or BT_1207

5. 3-Phosphoserine2-oxoglutarate aminotransferase, EC 2.6.1.52
   2-Oxoglutarate + O-Phospho-L-serine ⇌ L-Glutamate + 3-Phosphohydroxypyruvate  (cytoplasm)
   Genes: BT_1153

6. homoserine dehydrogenase (NADH), irreversible, EC 1.1.1.3
   H+ + NADH + L-Aspartate 4-semialdehyde → NAD+ + L-Homoserine  (cytoplasm)
   Genes: BT_2403

7. homoserine dehydrogenase (NADPH), irreversible, EC 1.1.1.3
   H+ + NADPH + L-Aspartate 4-semialdehyde → NADP+ + L-Homoserine  (cytoplasm)
   Genes: BT_2403

8. phosphoserine phosphatase (L-serine), EC 3.1.3.3
   H2O + O-Phospho-L-serine → phosphate + L-Serine  (cytoplasm)
   Genes: BT_0832

9. glycine hydroxymethyltransferase, reversible, EC 2.1.2.1
   5,6,7,8-Tetrahydrofolate + L-Serine ⇌ H2O + Glycine + 5,10-Methylenetetrahydrofolate  (cytoplasm)
   Genes: BT_0738

10. glycine-cleavage complex, EC 1.4.4.2
   H+ + Glycine + Lipoylprotein → CO2 + S-Aminomethyldihydrolipoylprotein  (cytoplasm)
   Genes: BT_1147

11. glycine cleavage complex, EC 2.1.2.10
   5,6,7,8-Tetrahydrofolate + S-Aminomethyldihydrolipoylprotein → Ammonium + Dihydrolipolprotein + 5,10-Methylenetetrahydrofolate  (cytoplasm)
   Genes: BT_2519 and BT_4584

12. glycine-cleavage complex, EC 1.8.1.4
   NAD+ + Dihydrolipolprotein → H+ + NADH + Lipoylprotein  (cytoplasm)
   Genes: BT_2519 or BT_3186 or (BT_1147 and BT_2519)

13. glycine C-acetyltransferase, EC 2.3.1.29
   Acetyl-CoA + Glycine ⇌ CoA + L-2-Amino-3-oxobutanoate  (cytoplasm)
   Genes: BT_1371

14. Threonine Aldolase, EC 4.1.2.5
   L-Threonine ⇌ Acetaldehyde + Glycine  (cytoplasm)
   Genes: BT_1815

15. L-serine deaminase, EC 4.3.1.17
   L-Serine → pyruvate + Ammonium  (cytoplasm)
   Genes: BT_4678

16. threonine synthase, EC 4.2.3.1
   H2O + O-Phospho-L-homoserine → phosphate + L-Threonine  (cytoplasm)
   Genes: BT_2401

17. L-threonine dehydrogenase, EC 1.1.1.103
   NAD+ + L-Threonine → H+ + NADH + L-2-Amino-3-oxobutanoate  (cytoplasm)
   Genes: BT_1370